Transport reactions in Homo sapiens (part 11 of 33)
Subsystem of ecModel_batch (SysBioChalmers/EnzymeConstrained_humanModels), a genome-scale metabolic model of Homo sapiens. It holds 8155 reactions and 606 genes.

2180. HMR_5669
   cysteine [cytosol] + Na+ [extracellular] + tryptophan [extracellular] → cysteine [extracellular] + Na+ [cytosol] + tryptophan [cytosol]
   Genes: SLC7A6 or SLC7A5

2181. HMR_5870
   cysteine [extracellular] + histidine [cytosol] + Na+ [extracellular] → cysteine [cytosol] + histidine [extracellular] + Na+ [cytosol]
   Genes: SLC7A6

2182. HMR_5684
   cysteine [cytosol] + Na+ [extracellular] + phenylalanine [extracellular] → cysteine [extracellular] + Na+ [cytosol] + phenylalanine [cytosol]
   Genes: SLC7A6

2183. HMR_6377
   cysteine [extracellular] + Na+ [extracellular] → cysteine [cytosol] + Na+ [cytosol]
   Genes: SLC6A15 or SLC1A5 or SLC1A4 or SLC38A4 or SLC6A19 or SLC6A14

2184. HMR_5699
   cysteine [cytosol] + Na+ [extracellular] + tyrosine [extracellular] → cysteine [extracellular] + Na+ [cytosol] + tyrosine [cytosol]
   Genes: SLC7A6

2185. HMR_9599
   chloride [extracellular] + cysteine [extracellular] + 2 Na+ [extracellular] → chloride [cytosol] + cysteine [cytosol] + 2 Na+ [cytosol]
   Genes: SLC6A9 or SLC6A14

2186. HMR_5730
   cysteine [cytosol] + leucine [extracellular] + Na+ [extracellular] → cysteine [extracellular] + leucine [cytosol] + Na+ [cytosol]
   Genes: SLC7A6

2187. Transport of L-Cysteine with Symport of Sodium And Antiport of Proton by Snat5 Transporter
   cysteine [extracellular] + H+ [cytosol] + Na+ [extracellular] → cysteine [cytosol] + H+ [extracellular] + Na+ [cytosol]
   Genes: SLC38A5

2188. HMR_5745
   cysteine [cytosol] + Na+ [extracellular] + proline [extracellular] → cysteine [extracellular] + Na+ [cytosol] + proline [cytosol]
   Genes: SLC7A6

2189. Cysteine Transport by B0At3
   chloride [extracellular] + cysteine [extracellular] + Na+ [extracellular] → chloride [cytosol] + cysteine [cytosol] + Na+ [cytosol]
   Genes: CLTRN and SLC6A18

2190. HMR_5775
   cysteine [cytosol] + Na+ [extracellular] + valine [extracellular] → cysteine [extracellular] + Na+ [cytosol] + valine [cytosol]
   Genes: SLC7A6

2191. (reversible)
   cysteine [extracellular] + glycine [cytosol] → cysteine [cytosol] + glycine [extracellular]
   Genes: (SLC7A8 and SLC3A2) or SLC7A5

2192. HMR_5790
   cysteine [cytosol] + Na+ [extracellular] + threonine [extracellular] → cysteine [extracellular] + Na+ [cytosol] + threonine [cytosol]
   Genes: SLC7A6 or SLC1A5 or SLC1A4

2193. (reversible)
   cysteine [extracellular] + glutamine [cytosol] → cysteine [cytosol] + glutamine [extracellular]
   Genes: (SLC7A10 and SLC3A2) or (SLC7A5 and SLC3A2)

2194. HMR_5805
   cysteine [cytosol] + homoserine [extracellular] + Na+ [extracellular] → cysteine [extracellular] + homoserine [cytosol] + Na+ [cytosol]
   Genes: SLC7A6

2195. (reversible)
   cysteine [extracellular] + serine [cytosol] → cysteine [cytosol] + serine [extracellular]
   Genes: SLC7A5

2196. HMR_5820
   cysteine [cytosol] + isoleucine [extracellular] + Na+ [extracellular] → cysteine [extracellular] + isoleucine [cytosol] + Na+ [cytosol]
   Genes: SLC7A6

2197. (reversible)
   cysteine [extracellular] + methionine [cytosol] → cysteine [cytosol] + methionine [extracellular]
   Genes: SLC7A5

2198. HMR_5915
   cysteine [cytosol] + lysine [extracellular] → cysteine [extracellular] + lysine [cytosol]
   Genes: SLC7A9 and SLC7A6 and SLC3A1

2199. (reversible)
   cysteine [extracellular] + tryptophan [cytosol] → cysteine [cytosol] + tryptophan [extracellular]
   Genes: SLC7A5

2200. HMR_5947
   cysteine [cytosol] + ornithine [extracellular] → cysteine [extracellular] + ornithine [cytosol]
   Genes: SLC7A9 and SLC7A6 and SLC3A1

2201. (reversible)
   cysteine [extracellular] + phenylalanine [cytosol] → cysteine [cytosol] + phenylalanine [extracellular]
   Genes: SLC7A5 or ABCA1

2202. HMR_5963
   cysteine [cytosol] + histidine [extracellular] → cysteine [extracellular] + histidine [cytosol]
   Genes: SLC7A9 and SLC7A6 and SLC3A1

2203. (reversible)
   cysteine [extracellular] + tyrosine [cytosol] → cysteine [cytosol] + tyrosine [extracellular]
   Genes: SLC7A5

2204. HMR_5121
   cysteine [cytosol] → cysteine [mitochondria]

2205. Transport of L-Cysteine with Symport of Sodium And Antiport of Proton by Snat5 Transporter (reversible)
   cysteine [cytosol] + H+ [extracellular] + Na+ [cytosol] → cysteine [extracellular] + H+ [cytosol] + Na+ [extracellular]
   Genes: SLC38A5

2206. (reversible)
   cysteine [extracellular] + proline [cytosol] → cysteine [cytosol] + proline [extracellular]
   Genes: SLC7A5

2207. HMR_5322
   Na+ [extracellular] + proline [extracellular] → Na+ [cytosol] + proline [cytosol]
   Genes: SLC6A7 or SLC6A15 or SLC38A1 or SLC38A2 or SLC38A4 or SLC6A20

2208. HMR_5087
   proline [cytosol] → proline [extracellular]
   Genes: SLC7A2 or SLC7A8 or SLC7A5 or SLC36A1 or SLC7A1 or SLC43A1 or SLC7A7 or SLC7A3 or SLC43A2

2209. HMR_5467
   glycine [cytosol] + proline [extracellular] → glycine [extracellular] + proline [cytosol]
   Genes: SLC7A5

2210. HMR_5076
   glycine [extracellular] → glycine [cytosol]
   Genes: (SLC7A8 and SLC3A2) or SLC7A2 or SLC7A5 or SLC36A1 or SLC7A10 or SLC7A1 or SLC43A1 or SLC7A7 or SLC6A18 or SLC7A3 or SLC43A2

2211. HMR_5460
   glycine [cytosol] + serine [extracellular] → glycine [extracellular] + serine [cytosol]
   Genes: SLC7A5 or SLC7A10 or SLC3A2

2212. HMR_5320
   glycine [extracellular] + Na+ [extracellular] → glycine [cytosol] + Na+ [cytosol]
   Genes: SLC38A1 or SLC38A2 or SLC38A4 or SLC6A19 or SLC6A14

2213. HMR_5461
   glycine [cytosol] + methionine [extracellular] → glycine [extracellular] + methionine [cytosol]
   Genes: SLC7A5

2214. HMR_5459
   glutamine [cytosol] + glycine [extracellular] → glutamine [extracellular] + glycine [cytosol]
   Genes: SLC7A5

2215. HMR_5308
   glutamine [extracellular] + Na+ [extracellular] → glutamine [cytosol] + Na+ [cytosol]
   Genes: SLC6A15 or SLC1A5 or SLC38A1 or SLC38A2 or SLC38A4 or SLC6A19 or SLC6A14

2216. HMR_5078
   glutamine [cytosol] → glutamine [extracellular]
   Genes: (SLC7A8 and SLC3A2) or SLC7A2 or SLC7A5 or SLC36A1 or SLC7A1 or SLC43A1 or SLC7A7 or SLC7A3 or SLC43A2

2217. HMR_5310
   glutamine [extracellular] + H+ [cytosol] + 2 Na+ [extracellular] → glutamine [cytosol] + H+ [extracellular] + 2 Na+ [cytosol]
   Genes: SLC38A5 or SLC38A3

2218. HMR_5487
   glutamine [cytosol] + serine [extracellular] → glutamine [extracellular] + serine [cytosol]
   Genes: SLC7A5 or SLC7A10 or SLC3A2

2219. HMR_5617
   glutamine [extracellular] + glycine [cytosol] + Na+ [extracellular] → glutamine [cytosol] + glycine [extracellular] + Na+ [cytosol]
   Genes: SLC7A6 or SLC7A5

2220. HMR_5488
   glutamine [cytosol] + methionine [extracellular] → glutamine [extracellular] + methionine [cytosol]
   Genes: SLC7A5

2221. HMR_5619
   glutamine [extracellular] + Na+ [extracellular] + serine [cytosol] → glutamine [cytosol] + Na+ [cytosol] + serine [extracellular]
   Genes: SLC7A6 or SLC1A5

2222. HMR_5489
   glutamine [cytosol] + tryptophan [extracellular] → glutamine [extracellular] + tryptophan [cytosol]
   Genes: SLC7A5

2223. HMR_5620
   glutamine [extracellular] + methionine [cytosol] + Na+ [extracellular] → glutamine [cytosol] + methionine [extracellular] + Na+ [cytosol]
   Genes: SLC7A6 or SLC7A5

2224. HMR_5490
   glutamine [cytosol] + phenylalanine [extracellular] → glutamine [extracellular] + phenylalanine [cytosol]
   Genes: SLC7A5

2225. HMR_5621
   glutamine [extracellular] + Na+ [extracellular] + tryptophan [cytosol] → glutamine [cytosol] + Na+ [cytosol] + tryptophan [extracellular]
   Genes: SLC7A6 or SLC7A5

2226. HMR_5491
   glutamine [cytosol] + tyrosine [extracellular] → glutamine [extracellular] + tyrosine [cytosol]
   Genes: SLC7A5

2227. HMR_5622
   glutamine [extracellular] + Na+ [extracellular] + phenylalanine [cytosol] → glutamine [cytosol] + Na+ [cytosol] + phenylalanine [extracellular]
   Genes: SLC7A6 or SLC7A5

2228. HMR_5493
   glutamine [cytosol] + leucine [extracellular] → glutamine [extracellular] + leucine [cytosol]
   Genes: SLC7A5

2229. HMR_5623
   glutamine [extracellular] + Na+ [extracellular] + tyrosine [cytosol] → glutamine [cytosol] + Na+ [cytosol] + tyrosine [extracellular]
   Genes: SLC7A6 or SLC7A5

2230. HMR_5494
   glutamine [cytosol] + proline [extracellular] → glutamine [extracellular] + proline [cytosol]
   Genes: SLC7A5

2231. HMR_5625
   glutamine [extracellular] + leucine [cytosol] + Na+ [extracellular] → glutamine [cytosol] + leucine [extracellular] + Na+ [cytosol]
   Genes: SLC7A6 or SLC7A5

2232. HMR_5496
   glutamine [cytosol] + valine [extracellular] → glutamine [extracellular] + valine [cytosol]
   Genes: SLC7A5

2233. HMR_5626
   glutamine [extracellular] + Na+ [extracellular] + proline [cytosol] → glutamine [cytosol] + Na+ [cytosol] + proline [extracellular]
   Genes: SLC7A6 or SLC7A5

2234. HMR_5497
   glutamine [cytosol] + threonine [extracellular] → glutamine [extracellular] + threonine [cytosol]
   Genes: SLC7A5 or SLC7A10 or SLC3A2

2235. HMR_5628
   glutamine [extracellular] + Na+ [extracellular] + valine [cytosol] → glutamine [cytosol] + Na+ [cytosol] + valine [extracellular]
   Genes: SLC7A6 or SLC7A5

2236. HMR_5498
   glutamine [cytosol] + homoserine [extracellular] → glutamine [extracellular] + homoserine [cytosol]
   Genes: SLC7A5

2237. HMR_5629
   glutamine [extracellular] + Na+ [extracellular] + threonine [cytosol] → glutamine [cytosol] + Na+ [cytosol] + threonine [extracellular]
   Genes: SLC7A6 or SLC1A5

2238. HMR_5499
   glutamine [cytosol] + isoleucine [extracellular] → glutamine [extracellular] + isoleucine [cytosol]
   Genes: SLC7A5

2239. HMR_5630
   glutamine [extracellular] + homoserine [cytosol] + Na+ [extracellular] → glutamine [cytosol] + homoserine [extracellular] + Na+ [cytosol]
   Genes: SLC7A6 or SLC7A5

2240. HMR_5588
   glutamine [cytosol] + glycine [extracellular] + Na+ [extracellular] → glutamine [extracellular] + glycine [cytosol] + Na+ [cytosol]
   Genes: SLC7A6 or SLC7A5

2241. HMR_5631
   glutamine [extracellular] + isoleucine [cytosol] + Na+ [extracellular] → glutamine [cytosol] + isoleucine [extracellular] + Na+ [cytosol]
   Genes: SLC7A6 or SLC7A5

2242. HMR_5634
   glutamine [cytosol] + Na+ [extracellular] + serine [extracellular] → glutamine [extracellular] + Na+ [cytosol] + serine [cytosol]
   Genes: SLC7A6 or SLC1A5

2243. HMR_5837
   glutamine [extracellular] + lysine [cytosol] + Na+ [extracellular] → glutamine [cytosol] + lysine [extracellular] + Na+ [cytosol]
   Genes: SLC7A6

2244. HMR_5649
   glutamine [cytosol] + methionine [extracellular] + Na+ [extracellular] → glutamine [extracellular] + methionine [cytosol] + Na+ [cytosol]
   Genes: SLC7A6 or SLC7A5

2245. HMR_5839
   glutamine [extracellular] + Na+ [extracellular] + ornithine [cytosol] → glutamine [cytosol] + Na+ [cytosol] + ornithine [extracellular]
   Genes: SLC7A6

2246. HMR_5664
   glutamine [cytosol] + Na+ [extracellular] + tryptophan [extracellular] → glutamine [extracellular] + Na+ [cytosol] + tryptophan [cytosol]
   Genes: SLC7A6 or SLC7A5

2247. HMR_5840
   glutamine [extracellular] + histidine [cytosol] + Na+ [extracellular] → glutamine [cytosol] + histidine [extracellular] + Na+ [cytosol]
   Genes: SLC7A6

2248. HMR_5679
   glutamine [cytosol] + Na+ [extracellular] + phenylalanine [extracellular] → glutamine [extracellular] + Na+ [cytosol] + phenylalanine [cytosol]
   Genes: SLC7A6

2249. HMR_6380
   glutamine [extracellular] + H+ [cytosol] + Na+ [extracellular] → glutamine [cytosol] + H+ [extracellular] + Na+ [cytosol]
   Genes: SLC38A5 or SLC38A1 or SLC38A2 or SLC38A4 or SLC6A14

2250. HMR_5694
   glutamine [cytosol] + Na+ [extracellular] + tyrosine [extracellular] → glutamine [extracellular] + Na+ [cytosol] + tyrosine [cytosol]
   Genes: SLC7A6

2251. HMR_7643
   D-alanine [cytosol] + glutamine [extracellular] → D-alanine [extracellular] + glutamine [cytosol]
   Genes: SLC7A10 and SLC3A2

2252. HMR_7645
   D-alanine [extracellular] + H+ [extracellular] → D-alanine [cytosol] + H+ [cytosol]
   Genes: SLC36A1

2253. HMR_7644
   D-alanine [cytosol] + glycine [extracellular] → D-alanine [extracellular] + glycine [cytosol]
   Genes: SLC7A10 and SLC3A2

2254. HMR_9190
   D-alanine [extracellular] → D-alanine [cytosol]
   Genes: SLC7A10 and SLC3A2

2255. HMR_7646
   D-alanine [cytosol] → D-alanine [peroxisome]
   Genes: SLC36A1

2256. HMR_8688
   D-alanine [cytosol] + H+ [cytosol] → D-alanine [lysosome] + H+ [lysosome]
   Genes: SLC36A1

2257. (reversible)
   D-alanine [lysosome] + H+ [lysosome] → D-alanine [cytosol] + H+ [cytosol]
   Genes: SLC36A1

2258. (reversible)
   D-alanine [extracellular] + glutamine [cytosol] → D-alanine [cytosol] + glutamine [extracellular]
   Genes: SLC7A10 and SLC3A2

2259. HMR_8733
   D-serine [cytosol] + glutamine [extracellular] → D-serine [extracellular] + glutamine [cytosol]
   Genes: SLC7A10 and SLC3A2

2260. HMR 9191
   D-serine [extracellular] → D-serine [cytosol]
   Genes: SLC7A10 and SLC3A2

2261. HMR_8734
   D-serine [cytosol] + glycine [extracellular] → D-serine [extracellular] + glycine [cytosol]
   Genes: SLC7A10 and SLC3A2

2262. (reversible)
   D-serine [extracellular] + glutamine [cytosol] → D-serine [cytosol] + glutamine [extracellular]
   Genes: SLC7A10 and SLC3A2

2263. Transport of L-Glutamine by Atb0 Transporter
   chloride [extracellular] + glutamine [extracellular] + 2 Na+ [extracellular] → chloride [cytosol] + glutamine [cytosol] + 2 Na+ [cytosol]
   Genes: SLC6A14

2264. HMR_5724
   glutamine [cytosol] + leucine [extracellular] + Na+ [extracellular] → glutamine [extracellular] + leucine [cytosol] + Na+ [cytosol]
   Genes: SLC7A6

2265. Glutamine Transport by B0At3
   chloride [extracellular] + glutamine [extracellular] + Na+ [extracellular] → chloride [cytosol] + glutamine [cytosol] + Na+ [cytosol]
   Genes: CLTRN and SLC6A18

2266. HMR_5739
   glutamine [cytosol] + Na+ [extracellular] + proline [extracellular] → glutamine [extracellular] + Na+ [cytosol] + proline [cytosol]
   Genes: SLC7A6

2267. (reversible)
   glutamine [extracellular] → glutamine [cytosol]
   Genes: (SLC7A8 and SLC3A2) or SLC7A2 or SLC7A5 or SLC36A1 or SLC7A1 or SLC43A1 or SLC7A7 or SLC7A3 or SLC43A2

2268. HMR_5769
   glutamine [cytosol] + Na+ [extracellular] + valine [extracellular] → glutamine [extracellular] + Na+ [cytosol] + valine [cytosol]
   Genes: SLC7A6

2269. (reversible)
   glutamine [extracellular] + glycine [cytosol] → glutamine [cytosol] + glycine [extracellular]
   Genes: SLC7A5

2270. HMR_5784
   glutamine [cytosol] + Na+ [extracellular] + threonine [extracellular] → glutamine [extracellular] + Na+ [cytosol] + threonine [cytosol]
   Genes: SLC7A6 or SLC1A5

2271. (reversible)
   glutamine [extracellular] + serine [cytosol] → glutamine [cytosol] + serine [extracellular]
   Genes: SLC7A5 or SLC7A10 or SLC3A2

2272. HMR_5799
   glutamine [cytosol] + homoserine [extracellular] + Na+ [extracellular] → glutamine [extracellular] + homoserine [cytosol] + Na+ [cytosol]
   Genes: SLC7A6

2273. (reversible)
   glutamine [extracellular] + methionine [cytosol] → glutamine [cytosol] + methionine [extracellular]
   Genes: SLC7A5

2274. HMR_5814
   glutamine [cytosol] + isoleucine [extracellular] + Na+ [extracellular] → glutamine [extracellular] + isoleucine [cytosol] + Na+ [cytosol]
   Genes: SLC7A6

2275. (reversible)
   glutamine [extracellular] + tryptophan [cytosol] → glutamine [cytosol] + tryptophan [extracellular]
   Genes: SLC7A5

2276. HMR_5909
   glutamine [cytosol] + lysine [extracellular] → glutamine [extracellular] + lysine [cytosol]
   Genes: SLC7A9 and SLC7A6 and SLC3A1

2277. (reversible)
   glutamine [extracellular] + phenylalanine [cytosol] → glutamine [cytosol] + phenylalanine [extracellular]
   Genes: SLC7A5

2278. HMR_5941
   glutamine [cytosol] + ornithine [extracellular] → glutamine [extracellular] + ornithine [cytosol]
   Genes: SLC7A9 and SLC7A6 and SLC3A1

2279. (reversible)
   glutamine [extracellular] + tyrosine [cytosol] → glutamine [cytosol] + tyrosine [extracellular]
   Genes: SLC7A5

2280. HMR_5957
   glutamine [cytosol] + histidine [extracellular] → glutamine [extracellular] + histidine [cytosol]
   Genes: SLC7A9 and SLC7A6 and SLC3A1

2281. (reversible)
   glutamine [extracellular] + leucine [cytosol] → glutamine [cytosol] + leucine [extracellular]
   Genes: SLC7A5

2282. HMR_5101
   glutamine [cytosol] + H+ [inner mitochondria] → glutamine [mitochondria] + H+ [mitochondria]

2283. HMR_5102
   glutamine [mitochondria] + H+ [inner mitochondria] → glutamine [cytosol] + H+ [mitochondria]

2284. L-Glutamine Transport via Electroneutral Transporter
   glutamine [cytosol] → glutamine [mitochondria]

2285. HMR_5315
   leucine [extracellular] + Na+ [extracellular] → leucine [cytosol] + Na+ [cytosol]
   Genes: SLC7A2 or SLC6A15 or SLC38A1 or SLC38A2 or SLC38A4 or SLC7A1 or SLC7A3 or SLC3A2 or SLC6A19 or SLC6A14

2286. HMR_5085
   leucine [cytosol] → leucine [extracellular]
   Genes: (SLC7A8 and SLC3A2) or SLC7A2 or SLC7A5 or SLC36A1 or SLC7A1 or SLC43A1 or SLC7A7 or SLC7A3 or SLC43A2

2287. HMR_5466
   glycine [cytosol] + leucine [extracellular] → glycine [extracellular] + leucine [cytosol]
   Genes: SLC7A5

2288. HMR_5589
   glycine [extracellular] + Na+ [extracellular] + serine [cytosol] → glycine [cytosol] + Na+ [cytosol] + serine [extracellular]
   Genes: SLC7A6 or SLC7A5

2289. HMR_5462
   glycine [cytosol] + tryptophan [extracellular] → glycine [extracellular] + tryptophan [cytosol]
   Genes: SLC7A5

2290. HMR_5590
   glycine [extracellular] + methionine [cytosol] + Na+ [extracellular] → glycine [cytosol] + methionine [extracellular] + Na+ [cytosol]
   Genes: SLC7A6 or SLC7A5

2291. HMR_5463
   glycine [cytosol] + phenylalanine [extracellular] → glycine [extracellular] + phenylalanine [cytosol]
   Genes: SLC7A5

2292. HMR_5591
   glycine [extracellular] + Na+ [extracellular] + tryptophan [cytosol] → glycine [cytosol] + Na+ [cytosol] + tryptophan [extracellular]
   Genes: SLC7A6 or SLC7A5

2293. HMR_5464
   glycine [cytosol] + tyrosine [extracellular] → glycine [extracellular] + tyrosine [cytosol]
   Genes: SLC7A5

2294. HMR_5592
   glycine [extracellular] + Na+ [extracellular] + phenylalanine [cytosol] → glycine [cytosol] + Na+ [cytosol] + phenylalanine [extracellular]
   Genes: SLC7A6 or SLC7A5

2295. HMR_5469
   glycine [cytosol] + valine [extracellular] → glycine [extracellular] + valine [cytosol]
   Genes: SLC7A5

2296. HMR_5593
   glycine [extracellular] + Na+ [extracellular] + tyrosine [cytosol] → glycine [cytosol] + Na+ [cytosol] + tyrosine [extracellular]
   Genes: SLC7A6 or SLC7A5

2297. HMR_5470
   glycine [cytosol] + threonine [extracellular] → glycine [extracellular] + threonine [cytosol]
   Genes: SLC7A5 or SLC7A10 or SLC3A2

2298. HMR_5595
   glycine [extracellular] + leucine [cytosol] + Na+ [extracellular] → glycine [cytosol] + leucine [extracellular] + Na+ [cytosol]
   Genes: SLC7A6 or SLC7A5

2299. HMR_5471
   glycine [cytosol] + homoserine [extracellular] → glycine [extracellular] + homoserine [cytosol]
   Genes: SLC7A5

2300. HMR_5596
   glycine [extracellular] + Na+ [extracellular] + proline [cytosol] → glycine [cytosol] + Na+ [cytosol] + proline [extracellular]
   Genes: SLC7A6 or SLC7A5

2301. HMR_5472
   glycine [cytosol] + isoleucine [extracellular] → glycine [extracellular] + isoleucine [cytosol]
   Genes: SLC7A5

2302. HMR_5598
   glycine [extracellular] + Na+ [extracellular] + valine [cytosol] → glycine [cytosol] + Na+ [cytosol] + valine [extracellular]
   Genes: SLC7A6 or SLC7A5

2303. HMR_5632
   glycine [cytosol] + Na+ [extracellular] + serine [extracellular] → glycine [extracellular] + Na+ [cytosol] + serine [cytosol]
   Genes: SLC7A6 or SLC7A5

2304. HMR_5599
   glycine [extracellular] + Na+ [extracellular] + threonine [cytosol] → glycine [cytosol] + Na+ [cytosol] + threonine [extracellular]
   Genes: SLC7A6 or SLC7A5

2305. HMR_5647
   glycine [cytosol] + methionine [extracellular] + Na+ [extracellular] → glycine [extracellular] + methionine [cytosol] + Na+ [cytosol]
   Genes: SLC7A6 or SLC7A5

2306. HMR_5600
   glycine [extracellular] + homoserine [cytosol] + Na+ [extracellular] → glycine [cytosol] + homoserine [extracellular] + Na+ [cytosol]
   Genes: SLC7A6 or SLC7A5

2307. HMR_5662
   glycine [cytosol] + Na+ [extracellular] + tryptophan [extracellular] → glycine [extracellular] + Na+ [cytosol] + tryptophan [cytosol]
   Genes: SLC7A6 or SLC7A5

2308. HMR_5601
   glycine [extracellular] + isoleucine [cytosol] + Na+ [extracellular] → glycine [cytosol] + isoleucine [extracellular] + Na+ [cytosol]
   Genes: SLC7A6 or SLC7A5

2309. HMR_5677
   glycine [cytosol] + Na+ [extracellular] + phenylalanine [extracellular] → glycine [extracellular] + Na+ [cytosol] + phenylalanine [cytosol]
   Genes: SLC7A6

2310. HMR_5827
   glycine [extracellular] + lysine [cytosol] + Na+ [extracellular] → glycine [cytosol] + lysine [extracellular] + Na+ [cytosol]
   Genes: SLC7A6

2311. HMR_5692
   glycine [cytosol] + Na+ [extracellular] + tyrosine [extracellular] → glycine [extracellular] + Na+ [cytosol] + tyrosine [cytosol]
   Genes: SLC7A6

2312. HMR_5829
   glycine [extracellular] + Na+ [extracellular] + ornithine [cytosol] → glycine [cytosol] + Na+ [cytosol] + ornithine [extracellular]
   Genes: SLC7A6

2313. HMR_5722
   glycine [cytosol] + leucine [extracellular] + Na+ [extracellular] → glycine [extracellular] + leucine [cytosol] + Na+ [cytosol]
   Genes: SLC7A6

2314. HMR_5830
   glycine [extracellular] + histidine [cytosol] + Na+ [extracellular] → glycine [cytosol] + histidine [extracellular] + Na+ [cytosol]
   Genes: SLC7A6

2315. HMR_5737
   glycine [cytosol] + Na+ [extracellular] + proline [extracellular] → glycine [extracellular] + Na+ [cytosol] + proline [cytosol]
   Genes: SLC7A6

2316. HMR_6371
   glycine [extracellular] + H+ [extracellular] → glycine [cytosol] + H+ [cytosol]
   Genes: SLC36A1 or SLC36A4 or SLC36A3 or SLC36A2

2317. HMR_5767
   glycine [cytosol] + Na+ [extracellular] + valine [extracellular] → glycine [extracellular] + Na+ [cytosol] + valine [cytosol]
   Genes: SLC7A6

2318. HMR_9606
   glycine [extracellular] + H+ [cytosol] + Na+ [extracellular] → glycine [cytosol] + H+ [extracellular] + Na+ [cytosol]
   Genes: SLC38A5

2319. HMR_5782
   glycine [cytosol] + Na+ [extracellular] + threonine [extracellular] → glycine [extracellular] + Na+ [cytosol] + threonine [cytosol]
   Genes: SLC7A6

2320. HMR_9616
   chloride [extracellular] + glycine [extracellular] + Na+ [extracellular] → chloride [cytosol] + glycine [cytosol] + Na+ [cytosol]
   Genes: SLC6A5 or SLC6A9

2321. HMR_5797
   glycine [cytosol] + homoserine [extracellular] + Na+ [extracellular] → glycine [extracellular] + homoserine [cytosol] + Na+ [cytosol]
   Genes: SLC7A6

2322. (reversible)
   glycine [extracellular] + serine [cytosol] → glycine [cytosol] + serine [extracellular]
   Genes: SLC7A5 or SLC7A10 or SLC3A2

2323. HMR_5812
   glycine [cytosol] + isoleucine [extracellular] + Na+ [extracellular] → glycine [extracellular] + isoleucine [cytosol] + Na+ [cytosol]
   Genes: SLC7A6

2324. (reversible)
   glycine [extracellular] + methionine [cytosol] → glycine [cytosol] + methionine [extracellular]
   Genes: SLC7A5

2325. HMR_5907
   glycine [cytosol] + lysine [extracellular] → glycine [extracellular] + lysine [cytosol]
   Genes: SLC7A9 and SLC7A6 and SLC3A1

2326. (reversible)
   glycine [extracellular] + tryptophan [cytosol] → glycine [cytosol] + tryptophan [extracellular]
   Genes: SLC7A5

2327. HMR_5939
   glycine [cytosol] + ornithine [extracellular] → glycine [extracellular] + ornithine [cytosol]
   Genes: SLC7A9 and SLC7A6 and SLC3A1

2328. (reversible)
   glycine [extracellular] + phenylalanine [cytosol] → glycine [cytosol] + phenylalanine [extracellular]
   Genes: SLC7A5

2329. HMR_5955
   glycine [cytosol] + histidine [extracellular] → glycine [extracellular] + histidine [cytosol]
   Genes: SLC7A9 and SLC7A6 and SLC3A1

2330. (reversible)
   glycine [extracellular] + tyrosine [cytosol] → glycine [cytosol] + tyrosine [extracellular]
   Genes: SLC7A5

2331. HMR_7737
   ATP [cytosol] + 3 glycine [cytosol] + H2O [cytosol] → ADP [cytosol] + 3 glycine [extracellular] + H+ [cytosol] + Pi [cytosol]
   Genes: SLC32A1

2332. (reversible)
   glycine [extracellular] + leucine [cytosol] → glycine [cytosol] + leucine [extracellular]
   Genes: SLC7A5

2333. HMR_5124
   glycine [cytosol] → glycine [mitochondria]

2334. (reversible)
   glycine [mitochondria] → glycine [cytosol]

2335. HMR_3848
   glycine [cytosol] → glycine [peroxisome]

2336. (reversible)
   glycine [peroxisome] → glycine [cytosol]

2337. Secretion of Glycine  via Secretory Vesicle (ATP Driven)
   ATP [cytosol] + glycine [cytosol] + H2O [cytosol] → ADP [cytosol] + glycine [extracellular] + H+ [cytosol] + Pi [cytosol]
   Genes: SLC32A1

2338. (reversible)
   glycine [extracellular] + proline [cytosol] → glycine [cytosol] + proline [extracellular]
   Genes: SLC7A5

2339. (reversible)
   D-alanine [extracellular] + glycine [cytosol] → D-alanine [cytosol] + glycine [extracellular]
   Genes: SLC7A10 and SLC3A2

2340. (reversible)
   glycine [extracellular] + valine [cytosol] → glycine [cytosol] + valine [extracellular]
   Genes: SLC7A5

2341. (reversible)
   D-serine [extracellular] + glycine [cytosol] → D-serine [cytosol] + glycine [extracellular]
   Genes: SLC7A10 and SLC3A2

2342. (reversible)
   glycine [extracellular] + threonine [cytosol] → glycine [cytosol] + threonine [extracellular]
   Genes: SLC7A5 or SLC7A10 or SLC3A2

2343. Transport of Glycine   via Proton Symport, Reversible, Lysosomal (reversible), EC 2.7.1.31
   glycine [cytosol] + H+ [cytosol] → glycine [lysosome] + H+ [lysosome]
   Genes: SLC36A1

2344. HMR_5053
   glycine [lysosome] → glycine [cytosol]
   Genes: SLC36A1

2345. Hydrolysis of Leucylglycine (reversible), EC 3.4.11.1
   glycine + leucine → H2O + Leucyl-Glycine  (cytosol)

2346. Hydrolysis of Leucylglycine, EC 3.4.11.1
   H2O + Leucyl-Glycine → glycine + leucine  (cytosol)

2347. Hydrolysis of Glycylycine for Uptake (reversible) (arm)
   2 glycine → pmet_GLYGLYCNc_REV  (cytosol)
   Genes: CNDP2 or CNDP1

2348. Hydrolysis of Glycylycine for Uptake (reversible) (No1)
   4.4803e-06 prot_Q96KP4 [extracellular] + pmet_GLYGLYCNc_REV [cytosol] → H2O [cytosol] + Glycyl-Glycine [cytosol]
   Genes: CNDP2

2349. Hydrolysis of Glycylycine for Uptake (arm)
   H2O + Glycyl-Glycine → pmet_GLYGLYCNc  (cytosol)
   Genes: CNDP2 or CNDP1

2350. Hydrolysis of Glycylycine for Uptake (No1)
   4.4803e-06 prot_Q96KP4 [extracellular] + pmet_GLYGLYCNc [cytosol] → 2 glycine [cytosol]
   Genes: CNDP2

2351. Hydrolysis of Glycylsarcosine for Uptake (reversible) (No1)
   glycine [cytosol] + sarcosine [cytosol] + 6.6677e-06 prot_O14773 [extracellular] → H2O [cytosol] + Glycylsarcosine [cytosol]
   Genes: TPP1

2352. Hydrolysis of Glycylsarcosine for Uptake (No1)
   H2O [cytosol] + Glycylsarcosine [cytosol] + 6.6677e-06 prot_O14773 [extracellular] → glycine [cytosol] + sarcosine [cytosol]
   Genes: TPP1

2353. Hydrolysis of Glycylproline (reversible) (No1)
   glycine [cytosol] + proline [cytosol] + 4.067e-07 prot_P12955 [extracellular] → H2O [cytosol] + L-Prolinylglycine [cytosol]
   Genes: PEPD

2354. Transport of Prolylglycine
   L-Prolinylglycine [cytosol] → L-Prolinylglycine [extracellular]

2355. Transport of Prolylglycine by the Apical Pept1 Amino Acid Transporters
   H+ [extracellular] + L-Prolinylglycine [extracellular] → H+ [cytosol] + L-Prolinylglycine [cytosol]
   Genes: SLC15A1

2356. Hydrolysis of Glycylproline (No1)
   H2O [cytosol] + L-Prolinylglycine [cytosol] + 4.067e-07 prot_P12955 [extracellular] → glycine [cytosol] + proline [cytosol]
   Genes: PEPD

2357. Hydrolysis of Glycylleucine (reversible) (arm)
   glycine + leucine → pmet_GLYLEUHYDROc_REV  (cytosol)
   Genes: DPEP1 or CNDP2

2358. Hydrolysis of Glycylleucine (reversible) (No1)
   1.9841e-07 prot_P16444 [extracellular] + pmet_GLYLEUHYDROc_REV [cytosol] → H2O [cytosol] + Glycylleucine [cytosol]
   Genes: DPEP1

2359. Hydrolysis of Glycylleucine (arm)
   H2O + Glycylleucine → pmet_GLYLEUHYDROc  (cytosol)
   Genes: DPEP1 or CNDP2

2360. Hydrolysis of Glycylleucine (No1)
   1.9841e-07 prot_P16444 [extracellular] + pmet_GLYLEUHYDROc [cytosol] → glycine [cytosol] + leucine [cytosol]
   Genes: DPEP1

2361. Hydrolysis of Prolylglycine (reversible) (No1)
   glycine [cytosol] + proline [cytosol] + 4.067e-07 prot_P12955 [extracellular] → H2O [cytosol] + Glycylproline [cytosol]
   Genes: PEPD

2362. Transport of Glycylproline
   Glycylproline [cytosol] → Glycylproline [extracellular]

2363. Transport of Glycylproline by the Apical Pept1 Amino Acid Transporters
   H+ [extracellular] + Glycylproline [extracellular] → H+ [cytosol] + Glycylproline [cytosol]
   Genes: SLC15A1

2364. Hydrolysis of Prolylglycine (No1)
   H2O [cytosol] + Glycylproline [cytosol] + 4.067e-07 prot_P12955 [extracellular] → glycine [cytosol] + proline [cytosol]
   Genes: PEPD

2365. HMR_5506
   proline [cytosol] + serine [extracellular] → proline [extracellular] + serine [cytosol]
   Genes: SLC7A5

2366. HMR_5517
   methionine [cytosol] + proline [extracellular] → methionine [extracellular] + proline [cytosol]
   Genes: SLC7A5

2367. HMR_5324
   methionine [extracellular] + Na+ [extracellular] → methionine [cytosol] + Na+ [cytosol]
   Genes: SLC6A15 or SLC38A1 or SLC38A2 or SLC38A4 or SLC6A19 or SLC22A5 or SLC6A14

2368. HMR_5073
   methionine [cytosol] → methionine [extracellular]
   Genes: (SLC7A8 and SLC3A2) or SLC7A2 or SLC7A5 or SLC36A1 or SLC7A1 or SLC43A1 or SLC7A7 or SLC7A3 or SLC43A2

2369. HMR_5516
   leucine [cytosol] + methionine [extracellular] → leucine [extracellular] + methionine [cytosol]
   Genes: SLC7A5 and SLC3A2

2370. HMR_5561
   homoserine [cytosol] + leucine [extracellular] → homoserine [extracellular] + leucine [cytosol]
   Genes: SLC7A5

2371. HMR_5800
   homoserine [extracellular] + Na+ [extracellular] + serine [cytosol] → homoserine [cytosol] + Na+ [cytosol] + serine [extracellular]
   Genes: SLC7A6

2372. HMR_5441
   homoserine [cytosol] → homoserine [extracellular]
   Genes: SLC43A1

2373. HMR_5801
   homoserine [extracellular] + methionine [cytosol] + Na+ [extracellular] → homoserine [cytosol] + methionine [extracellular] + Na+ [cytosol]
   Genes: SLC7A6

2374. HMR_5510
   homoserine [cytosol] + serine [extracellular] → homoserine [extracellular] + serine [cytosol]
   Genes: SLC7A5

2375. HMR_5802
   homoserine [extracellular] + Na+ [extracellular] + tryptophan [cytosol] → homoserine [cytosol] + Na+ [cytosol] + tryptophan [extracellular]
   Genes: SLC7A6

2376. HMR_5521
   homoserine [cytosol] + methionine [extracellular] → homoserine [extracellular] + methionine [cytosol]
   Genes: SLC7A5

2377. HMR_5803
   homoserine [extracellular] + Na+ [extracellular] + phenylalanine [cytosol] → homoserine [cytosol] + Na+ [cytosol] + phenylalanine [extracellular]
   Genes: SLC7A6

2378. HMR_5531
   homoserine [cytosol] + tryptophan [extracellular] → homoserine [extracellular] + tryptophan [cytosol]
   Genes: SLC7A5 or ABCA1

2379. HMR_5804
   homoserine [extracellular] + Na+ [extracellular] + tyrosine [cytosol] → homoserine [cytosol] + Na+ [cytosol] + tyrosine [extracellular]
   Genes: SLC7A6

2380. HMR_5540
   homoserine [cytosol] + phenylalanine [extracellular] → homoserine [extracellular] + phenylalanine [cytosol]
   Genes: SLC7A5 or ABCA1

2381. HMR_5806
   homoserine [extracellular] + leucine [cytosol] + Na+ [extracellular] → homoserine [cytosol] + leucine [extracellular] + Na+ [cytosol]
   Genes: SLC7A6

2382. HMR_5548
   homoserine [cytosol] + tyrosine [extracellular] → homoserine [extracellular] + tyrosine [cytosol]
   Genes: SLC7A5

2383. HMR_5807
   homoserine [extracellular] + Na+ [extracellular] + proline [cytosol] → homoserine [cytosol] + Na+ [cytosol] + proline [extracellular]
   Genes: SLC7A6

2384. HMR_5566
   homoserine [cytosol] + proline [extracellular] → homoserine [extracellular] + proline [cytosol]
   Genes: SLC7A5

2385. HMR_5809
   homoserine [extracellular] + Na+ [extracellular] + valine [cytosol] → homoserine [cytosol] + Na+ [cytosol] + valine [extracellular]
   Genes: SLC7A6

2386. HMR_5573
   homoserine [cytosol] + valine [extracellular] → homoserine [extracellular] + valine [cytosol]
   Genes: SLC7A5

2387. HMR_5810
   homoserine [extracellular] + Na+ [extracellular] + threonine [cytosol] → homoserine [cytosol] + Na+ [cytosol] + threonine [extracellular]
   Genes: SLC7A6

2388. HMR_5575
   homoserine [cytosol] + threonine [extracellular] → homoserine [extracellular] + threonine [cytosol]
   Genes: SLC7A5

2389. HMR_5811
   homoserine [extracellular] + isoleucine [cytosol] + Na+ [extracellular] → homoserine [cytosol] + isoleucine [extracellular] + Na+ [cytosol]
   Genes: SLC7A6

2390. HMR_5577
   homoserine [cytosol] + isoleucine [extracellular] → homoserine [extracellular] + isoleucine [cytosol]
   Genes: SLC7A5

2391. HMR_5897
   homoserine [extracellular] + lysine [cytosol] + Na+ [extracellular] → homoserine [cytosol] + lysine [extracellular] + Na+ [cytosol]
   Genes: SLC7A6

2392. HMR_5645
   homoserine [cytosol] + Na+ [extracellular] + serine [extracellular] → homoserine [extracellular] + Na+ [cytosol] + serine [cytosol]
   Genes: SLC7A6 or SLC7A5

2393. HMR_5899
   homoserine [extracellular] + Na+ [extracellular] + ornithine [cytosol] → homoserine [cytosol] + Na+ [cytosol] + ornithine [extracellular]
   Genes: SLC7A6

2394. HMR_5660
   homoserine [cytosol] + methionine [extracellular] + Na+ [extracellular] → homoserine [extracellular] + methionine [cytosol] + Na+ [cytosol]
   Genes: SLC7A6 or SLC7A5

2395. HMR_5900
   histidine [cytosol] + homoserine [extracellular] + Na+ [extracellular] → histidine [extracellular] + homoserine [cytosol] + Na+ [cytosol]
   Genes: SLC7A6

2396. HMR_5333
   histidine [extracellular] + Na+ [extracellular] → histidine [cytosol] + Na+ [cytosol]
   Genes: SLC38A2 or SLC38A4 or SLC6A14

2397. HMR_5070
   histidine [cytosol] → histidine [extracellular]
   Genes: (SLC7A8 and SLC3A2) or SLC7A2 or SLC7A5 or SLC36A1 or SLC7A1 or SLC43A1 or SLC7A7 or SLC7A3 or SLC43A2

2398. HMR_5335
   H+ [cytosol] + histidine [extracellular] + 2 Na+ [extracellular] → H+ [extracellular] + histidine [cytosol] + 2 Na+ [cytosol]
   Genes: SLC38A3

2399. HMR_5580
   histidine [cytosol] + lysine [extracellular] → histidine [extracellular] + lysine [cytosol]
   Genes: SLC7A6 or SLC7A5

2400. HMR_5958
   histidine [extracellular] + serine [cytosol] → histidine [cytosol] + serine [extracellular]
   Genes: SLC7A9 and SLC7A6 and SLC3A1

2401. HMR_5585
   histidine [cytosol] + ornithine [extracellular] → histidine [extracellular] + ornithine [cytosol]
   Genes: SLC7A6 or SLC7A5

2402. HMR_5959
   histidine [extracellular] + methionine [cytosol] → histidine [cytosol] + methionine [extracellular]
   Genes: SLC7A9 and SLC7A6 and SLC3A1

2403. HMR_5845
   histidine [cytosol] + Na+ [extracellular] + serine [extracellular] → histidine [extracellular] + Na+ [cytosol] + serine [cytosol]
   Genes: SLC7A6

2404. HMR_5960
   histidine [extracellular] + tryptophan [cytosol] → histidine [cytosol] + tryptophan [extracellular]
   Genes: SLC7A9 and SLC7A6 and SLC3A1

2405. HMR_5850
   histidine [cytosol] + methionine [extracellular] + Na+ [extracellular] → histidine [extracellular] + methionine [cytosol] + Na+ [cytosol]
   Genes: SLC7A6

2406. HMR_5961
   histidine [extracellular] + phenylalanine [cytosol] → histidine [cytosol] + phenylalanine [extracellular]
   Genes: SLC7A9 and SLC7A6 and SLC3A1

2407. HMR_5855
   histidine [cytosol] + Na+ [extracellular] + tryptophan [extracellular] → histidine [extracellular] + Na+ [cytosol] + tryptophan [cytosol]
   Genes: SLC7A6

2408. HMR_5962
   histidine [extracellular] + tyrosine [cytosol] → histidine [cytosol] + tyrosine [extracellular]
   Genes: SLC7A9 and SLC7A6 and SLC3A1

2409. HMR_5860
   histidine [cytosol] + Na+ [extracellular] + phenylalanine [extracellular] → histidine [extracellular] + Na+ [cytosol] + phenylalanine [cytosol]
   Genes: SLC7A6

2410. HMR_5964
   histidine [extracellular] + leucine [cytosol] → histidine [cytosol] + leucine [extracellular]
   Genes: SLC7A9 and SLC7A6 and SLC3A1

2411. HMR_5865
   histidine [cytosol] + Na+ [extracellular] + tyrosine [extracellular] → histidine [extracellular] + Na+ [cytosol] + tyrosine [cytosol]
   Genes: SLC7A6

2412. HMR_5965
   histidine [extracellular] + proline [cytosol] → histidine [cytosol] + proline [extracellular]
   Genes: SLC7A9 and SLC7A6 and SLC3A1

2413. HMR_5875
   histidine [cytosol] + leucine [extracellular] + Na+ [extracellular] → histidine [extracellular] + leucine [cytosol] + Na+ [cytosol]
   Genes: SLC7A6

2414. HMR_5967
   histidine [extracellular] + valine [cytosol] → histidine [cytosol] + valine [extracellular]
   Genes: SLC7A9 and SLC7A6 and SLC3A1

2415. HMR_5880
   histidine [cytosol] + Na+ [extracellular] + proline [extracellular] → histidine [extracellular] + Na+ [cytosol] + proline [cytosol]
   Genes: SLC7A6

2416. HMR_5968
   histidine [extracellular] + threonine [cytosol] → histidine [cytosol] + threonine [extracellular]
   Genes: SLC7A9 and SLC7A6 and SLC3A1

2417. HMR_5890
   histidine [cytosol] + Na+ [extracellular] + valine [extracellular] → histidine [extracellular] + Na+ [cytosol] + valine [cytosol]
   Genes: SLC7A6

2418. HMR_5969
   histidine [extracellular] + homoserine [cytosol] → histidine [cytosol] + homoserine [extracellular]
   Genes: SLC7A9 and SLC7A6 and SLC3A1

2419. HMR_5895
   histidine [cytosol] + Na+ [extracellular] + threonine [extracellular] → histidine [extracellular] + Na+ [cytosol] + threonine [cytosol]
   Genes: SLC7A6

2420. HMR_5970
   histidine [extracellular] + isoleucine [cytosol] → histidine [cytosol] + isoleucine [extracellular]
   Genes: SLC7A9 and SLC7A6 and SLC3A1